Parabacteroides_sp__ASF519_SEED_model (gregmedlock/bagm): Phenylalanine, tyrosine and tryptophan biosynthesis
Organism: Parabacteroides sp. ASF519
18 reactions and 17 genes.
The model file names no subsystems; reactions are grouped by the subsystem or pathway that their identifiers have in BiGG, VMH, KEGG or MetaCyc, so a group may be only a fragment of its pathway.

reaction | equation | compartment | EC | gene rule | PMID
rxn01739_c0: ATP:shikimate 3-phosphotransferase | ATP + Shikimate <=> ADP + H+ + 3-phosphoshikimate | cytosol_0 | 2.7.1.71 | fig|1235803.3.peg.2176 | -
rxn02476_c0: Phosphoenolpyruvate 3 phosphoshikimate 5 O 1 carboxyvinyl transferase | 3-phosphoshikimate + Phosphoenolpyruvate => Phosphate + 5-O--1-Carboxyvinyl-3-phosphoshikimate | cytosol_0 | 2.5.1.19 | unknown gene | -
rxn01255_c0: 5 O 1 Carboxyvinyl 3 phosphoshikimate phosphate lyase chorismate forming | 5-O--1-Carboxyvinyl-3-phosphoshikimate => Phosphate + Chorismate | cytosol_0 | 4.2.3.5 | fig|1235803.3.peg.3277 | -
rxn00727_c0: Chorismate pyruvate-lyase (amino-accepting) | L-Glutamine + Chorismate => Pyruvate + L-Glutamate + H+ + Anthranilate | cytosol_0 | 4.1.3.27 | fig|1235803.3.peg.304 and fig|1235803.3.peg.303 | -
rxn00791_c0: N 5 Phospho D ribosylanthranilate pyrophosphate phosphoribosyl transferase | Anthranilate + PRPP => PPi + H+ + N-5-phosphoribosyl-anthranilate | cytosol_0 | 2.4.2.18 | fig|1235803.3.peg.305 | -
rxn02508_c0: N-(5-Phospho-beta-D-ribosyl)anthranilate ketol-isomerase | N-5-phosphoribosyl-anthranilate <=> 1-(2-carboxyphenylamino)-1-deoxyribulose 5-phosphate | cytosol_0 | 5.3.1.24 | fig|1235803.3.peg.307 or fig|1235803.3.peg.2215 | -
rxn02507_c0: 1 2 Carboxyphenylamino 1 deoxy D ribulose 5 phosphate carboxy lyasecyclizing | H+ + 1-(2-carboxyphenylamino)-1-deoxyribulose 5-phosphate => H2O + CO2 + Indoleglycerol phosphate | cytosol_0 | 4.1.1.48 | fig|1235803.3.peg.306 | -
rxn01682_c0: 1S 2R 1 C indol 3 ylglycerol 3 phosphate D glyceraldehyde 3 phosphate lyase | Indoleglycerol phosphate <=> Glyceraldehyde3-phosphate + indol | cytosol_0 | 4.1.2.8, 4.2.1.20 | fig|1235803.3.peg.308 and fig|1235803.3.peg.302 | -
rxn00474_c0: L serine hydro lyase adding indole L tryptophan forming | L-Serine + indol => H2O + L-Tryptophan | cytosol_0 | 4.2.1.122, 4.2.1.20 | fig|1235803.3.peg.302 and fig|1235803.3.peg.308 | -
rxn00726_c0: chorismate pyruvate lyase amino accepting anthranilate forming | NH3 + Chorismate => H2O + Pyruvate + H+ + Anthranilate | cytosol_0 | 4.1.3.27 | fig|1235803.3.peg.303 and fig|1235803.3.peg.304 | -
rxn01740_c0: Shikimate NADP plus 3 oxidoreductase | NADP + Shikimate <=> NADPH + H+ + 3-Dehydroshikimate | cytosol_0 | 1.1.1.25, 1.1.1.282 | fig|1235803.3.peg.633 | -
rxn01270_c0: L arogenate 2 oxoglutarate aminotransferase | Oxaloacetate + Pretyrosine <=> L-Aspartate + Prephenate | cytosol_0 | 2.6.1.57, 2.6.1.78 | fig|1235803.3.peg.3966 | -
rxn01268_c0: Prephenate:NAD+ oxidoreductase(decarboxylating) | NAD + Prephenate => NADH + CO2 + p-hydroxyphenylpyruvate | cytosol_0 | 1.3.1.12 | fig|1235803.3.peg.3964 | -
rxn01269_c0: Prephenate:NADP+ oxidoreductase(decarboxylating) | NADP + Prephenate => NADPH + CO2 + p-hydroxyphenylpyruvate | cytosol_0 | 1.3.1.13 | fig|1235803.3.peg.3964 | -
rxn01000_c0: prephenate hydro lyase decarboxylating phenylpyruvate forming | H+ + Prephenate => H2O + CO2 + Phenylpyruvate | cytosol_0 | 4.2.1.51, 4.2.1.91 | fig|1235803.3.peg.3967 | -
rxn01332_c0: Phosphoenolpyruvate D erythrose 4 phosphate C 1 carboxyvinyltransferase phosphate hydrolysing 2 carboxy 2 oxoethyl forming | H2O + Phosphoenolpyruvate + D-Erythrose4-phosphate => Phosphate + DAHP | cytosol_0 | 2.5.1.54, 4.1.2.15 | unknown genes and fig|1235803.3.peg.3965 | -
rxn02212_c0: 2 Dehydro 3 deoxy D arabino heptonate 7 phosphate phosphate lyase cyclyzing | DAHP => Phosphate + 5-Dehydroquinate | cytosol_0 | 4.2.3.4 | fig|1235803.3.peg.1318 | -
rxn02213_c0: 3-Dehydroquinate hydro-lyase | 5-Dehydroquinate => H2O + 3-Dehydroshikimate | cytosol_0 | 4.2.1.10 | fig|1235803.3.peg.1567 | -

Genes: fig|1235803.3.peg.308, fig|1235803.3.peg.302, fig|1235803.3.peg.2176, fig|1235803.3.peg.3964, fig|1235803.3.peg.1318, fig|1235803.3.peg.304, fig|1235803.3.peg.303, fig|1235803.3.peg.633, fig|1235803.3.peg.3967, fig|1235803.3.peg.3277, fig|1235803.3.peg.3966, fig|1235803.3.peg.307, fig|1235803.3.peg.2215, fig|1235803.3.peg.305, fig|1235803.3.peg.1567, fig|1235803.3.peg.3965, fig|1235803.3.peg.306